One subsystem of KBase model GCF_001951175.1, a genome-scale metabolic model of Companilactobacillus crustorum: 9 reactions.
The model file names no subsystems; reactions are grouped by the subsystem or pathway that their identifiers have in BiGG, VMH, KEGG or MetaCyc, so a group may be only a fragment of its pathway.

1. 1-(5-phospho-D-ribosyl)-ATP:diphosphate phospho-alpha-D-ribosyl-transferase, EC 2.4.2.17
   ATP + PRPP -> PPi + H+ + Phosphoribosyl-ATP  (cytosol)

2. Phosphoribosyl-ATP pyrophosphohydrolase, EC 3.6.1.31
   H2O + Phosphoribosyl-ATP -> PPi + 2 H+ + Phosphoribosyl-AMP  (cytosol)

3. 1-(5-phospho-D-ribosyl)-AMP 1,6-hydrolase, EC 3.5.4.19
   H2O + Phosphoribosyl-AMP -> phosphoribosylformiminoaicar-phosphate  (cytosol)

4. N-(5'-Phospho-D-ribosylformimino)-5-amino-1- (5''-phospho-D-ribosyl)-4-imidazolecarboxamide ketol-isomerase, EC 5.3.1.16
   H+ + phosphoribosylformiminoaicar-phosphate -> phosphoribulosylformimino-AICAR-phosphate  (cytosol)

5. Imidazole-glycerol-3-phosphate synthase, EC 2.4.2.-, 4.1.3.-, 4.3.2.10
   L-Glutamine + phosphoribulosylformimino-AICAR-phosphate -> L-Glutamate + 2 H+ + D-erythro-imidazol-glycerol-phosphate + AICAR  (cytosol)

6. 5-Amino-2-oxopentanoate:2-oxoglutarate aminotransferase, EC 2.6.1.9
   L-Glutamate + imidazole acetol-phosphate -> 2-Oxoglutarate + L-histidinol-phosphate  (cytosol)

7. L-Histidinol-phosphate phosphohydrolase, EC 3.1.3.15
   H2O + L-histidinol-phosphate -> Phosphate + L-Histidinol  (cytosol)

8. L-Histidinol:NAD+ oxidoreductase, EC 1.1.1.23
   H2O + 2 NAD + L-Histidinol -> 2 NADH + 3 H+ + L-Histidine  (cytosol)

9. D-erythro-1-(Imidazol-4-yl)glycerol 3-phosphate hydro-lyase, EC 4.2.1.19
   D-erythro-imidazol-glycerol-phosphate -> H2O + imidazole acetol-phosphate  (cytosol)

Subsystem: Histidine metabolism